A KEGG organism pathway
Organism: Pseudomonas chlororaphis subsp. piscium (Prokaryotes > Bacteria > other Gammaproteobacteria > Pseudomonas)
Derived from the reference map by orthology, which does not show that the pathway is active here.
Only part of this genome's gene assignments is listed here.

[Reactions]
  L-Methionine => S-Adenosyl-L-methionine. Orthophosphate + Diphosphate + S-Adenosyl-L-methionine <=> ATP + L-Methionine + H2O (R00177, EC 2.5.1.6). Catalysed by S-adenosylmethionine synthetase: C4K32_5868.
  cis-beta-D-Glucosyl-2-hydroxycinnamate => cis-2-Hydroxycinnamate. cis-beta-D-Glucosyl-2-hydroxycinnamate + H2O <=> cis-2-Hydroxycinnamate + D-Glucose (R04998, EC 3.2.1.21). Catalysed by beta-glucosidase: C4K32_1442.

Name of this pathway: Biosynthesis of various plant secondary metabolites - Pseudomonas chlororaphis subsp. piscium
KEGG pathway pchp00999
Class: Metabolism > Biosynthesis of other secondary metabolites
